superpathway of chorismate metabolism in an organism or community that the file does not name
Subsystem of bin15.fa_assembly.RAST.mdl (vicru93/Community-scale-metabolic-modelling-in-AD), a genome-scale metabolic model of an organism or community that the file does not name. It holds 5 reactions and 5 genes.
The model file names no subsystems; reactions are grouped by the subsystem or pathway that their identifiers have in BiGG, VMH, KEGG or MetaCyc, so a group may be only a fragment of its pathway.

1. 1,4-dihydroxy-2-naphthoate octaprenyltransferase (rxn08333_c0), EC 2.5.1.74
   1-4-Dihydroxy-2-naphthoate + Farnesylfarnesylgeraniol → CO2 + PPi + 2-Demethylmenaquinol 8  (cytosol)
   Genes: bin15.fa_assembly.RAST.CDS.1269_mRNA and bin15.fa_assembly.RAST.CDS.1269

2. S-adenosylmethione:2-demthylmenaquinole methyltransferase (menaquinone 8) (rxn08130_c0), EC 2.1.1.163
   S-Adenosyl-L-methionine + 2-Demethylmenaquinol 8 ⇌ S-Adenosyl-homocysteine + H+ + Menaquinol 8  (cytosol)
   Genes: bin15.fa_assembly.RAST.CDS.576_mRNA and bin15.fa_assembly.RAST.CDS.576

3. GTP 7,8-8,9-dihydrolase (rxn00299_c0), EC 3.5.4.16
   H2O + GTP → Formate + H+ + 7,8-Dihydroneopterin 3'-triphosphate  (cytosol)
   Genes: bin15.fa_assembly.RAST.CDS.579

4. 5-demethylubiquinone-8 methyltransferase (rxn08353_c0), EC 2.1.1.64
   2-Octaprenyl-3-methyl-5-hydroxy-6-methoxy-1,4-benzoquinol + S-Adenosyl-L-methionine → S-Adenosyl-homocysteine + H+ + Ubiquinol-8  (cytosol)

5. 2-Octaprenyl-6-methoxy-benzoquinol methylase (rxn09039_c0), EC 2.1.1.201
   S-Adenosyl-L-methionine + 2-Octaprenyl-6-methoxy-1,4-benzoquinol → S-Adenosyl-homocysteine + H+ + 2-Octaprenyl3-methyl-6-methoxy- 1,4-benzoquinol  (cytosol)

Genes: bin15.fa_assembly.RAST.CDS.1269_mRNA, bin15.fa_assembly.RAST.CDS.1269, bin15.fa_assembly.RAST.CDS.579, bin15.fa_assembly.RAST.CDS.576_mRNA, bin15.fa_assembly.RAST.CDS.576